Fatty acid biosynthesis (even-chain) in Homo sapiens
Subsystem of model_modified (SysBioChalmers/EnzymeConstrained_humanModels), a genome-scale metabolic model of Homo sapiens. It holds 30 reactions and 5 genes.

- acetyl-[ACP] + malonyl-[ACP] => [ACP] + acetoacetyl-[ACP] + CO2 in the cytosol. HMR_2152 (EC 2.3.1.85, 2.3.1.179), encoded by OXSM or FASN. PMID 11750882, 4452359, 6137188, 7567999, 7834997, 8962082.
- acetoacetyl-[ACP] + H+ + NADPH => (R)-3-hydroxybutanoyl-[ACP] + NADP+ in the cytosol. HMR_2153 (EC 2.3.1.85, 2.3.1.86, 1.1.1.100), encoded by FASN. PMID 11750882, 4452359, 6137188, 7567999, 7834997, 8962082.
- (R)-3-hydroxybutanoyl-[ACP] => but-2-enoyl-[ACP] + H2O in the cytosol. HMR_2154 (EC 2.3.1.85, 4.2.1.59), encoded by FASN. PMID 6137188, 8962082.
- but-2-enoyl-[ACP] + H+ + NADPH => butyryl-[ACP] + NADP+ in the cytosol. HMR_2155 (EC 2.1.3.85, 1.3.1.39), encoded by MECR or FASN.
- butyryl-[ACP] + malonyl-[ACP] => [ACP] + 3-oxohexanoyl-[ACP] + CO2 in the cytosol. HMR_2156 (EC 2.3.1.85, 2.3.1.41, 2.3.1.179), encoded by OXSM or FASN. PMID 11750882, 4452359, 6137188, 7567999, 7834997, 8962082.
- 3-oxohexanoyl-[ACP] + H+ + NADPH => D-3-hydroxyhexanoyl-[ACP] + NADP+ in the cytosol. HMR_2157 (EC 2.3.1.85, 2.3.1.86, 1.1.1.100), encoded by FASN. PMID 11750882, 4452359, 6137188, 7567999, 7834997, 8962082.
- D-3-hydroxyhexanoyl-[ACP] => (2E)-hexenoyl-[ACP] + H2O in the cytosol. HMR_2158 (EC 2.3.1.85, 4.2.1.59), encoded by FASN. PMID 7567999.
- (2E)-hexenoyl-[ACP] + H+ + NADPH => hexanoyl-[ACP] + NADP+ in the cytosol. HMR_2159 (EC 2.3.1.85, 1.3.1.39), encoded by FASN. PMID 7567999.
- hexanoyl-[ACP] + malonyl-[ACP] => [ACP] + 3-oxooctanoyl-[ACP] + CO2 in the cytosol. HMR_2160 (EC 2.3.1.85, 2.3.1.41, 2.3.1.179), encoded by OXSM or FASN. PMID 11750882, 4452359, 6137188, 7567999, 7834997, 8962082.
- 3-oxooctanoyl-[ACP] + H+ + NADPH => (R)-3-hydroxyoctanoyl-[ACP] + NADP+ in the cytosol. HMR_2161 (EC 2.3.1.85, 2.3.1.86, 1.1.1.100), encoded by FASN. PMID 11750882, 4452359, 6137188, 7567999, 7834997, 8962082.
- (R)-3-hydroxyoctanoyl-[ACP] => (2E)-octenoyl-[ACP] + H2O in the cytosol. HMR_2162 (EC 2.3.1.85, 4.2.1.59), encoded by FASN. PMID 7567999.
- (2E)-octenoyl-[ACP] + H+ + NADPH => NADP+ + octanoyl-[ACP] in the cytosol. HMR_2163 (EC 2.3.1.85, 1.3.1.39), encoded by FASN. PMID 7567999.
- malonyl-[ACP] + octanoyl-[ACP] => [ACP] + 3-oxodecanoyl-[ACP] + CO2 in the cytosol. HMR_2164 (EC 2.3.1.85, 2.3.1.41, 2.3.1.179), encoded by OXSM or FASN. PMID 11750882, 4452359, 6137188, 7567999, 7834997, 8962082.
- 3-oxodecanoyl-[ACP] + H+ + NADPH => (R)-3-hydroxydecanoyl-[ACP] + NADP+ in the cytosol. HMR_2165 (EC 2.3.1.85, 2.3.1.86, 1.1.1.100), encoded by FASN. PMID 11750882, 4452359, 6137188, 7567999, 7834997, 8962082.
- (R)-3-hydroxydecanoyl-[ACP] => (2E)-decenoyl-[ACP] + H2O in the cytosol. HMR_2166 (EC 2.3.1.85, 4.2.1.59), encoded by FASN. PMID 7567999.
- (2E)-decenoyl-[ACP] + H+ + NADPH => decanoyl-[ACP] + NADP+ in the cytosol. HMR_2167 (EC 2.3.1.85, 1.3.1.39), encoded by FASN. PMID 7567999.
- decanoyl-[ACP] + malonyl-[ACP] => [ACP] + 3-oxododecanoyl-[ACP] + CO2 in the cytosol. HMR_2168 (EC 2.3.1.85, 2.3.1.41, 2.3.1.179), encoded by OXSM or FASN. PMID 11750882, 4452359, 6137188, 7567999, 7834997, 8962082.
- 3-oxododecanoyl-[ACP] + H+ + NADPH => D-3-hydroxydodecanoyl-[ACP] + NADP+ in the cytosol. HMR_2169 (EC 2.3.1.85, 2.3.1.86, 1.1.1.100), encoded by FASN. PMID 11750882, 4452359, 6137188, 7567999, 7834997, 8962082.
- D-3-hydroxydodecanoyl-[ACP] => (2E)-dodecenoyl-[ACP] + H2O in the cytosol. HMR_2170 (EC 2.3.1.85, 4.2.1.59), encoded by FASN. PMID 7567999.
- (2E)-dodecenoyl-[ACP] + H+ + NADPH => dodecanoyl-[ACP] + NADP+ in the cytosol. HMR_2171 (EC 2.3.1.85, 1.3.1.39), encoded by FASN. PMID 7567999.
- dodecanoyl-[ACP] + malonyl-[ACP] => [ACP] + 3-oxotetradecanoyl-[ACP] + CO2 in the cytosol. HMR_2173 (EC 2.3.1.85, 2.3.1.41, 2.3.1.179), encoded by OXSM or FASN. PMID 11750882, 4452359, 6137188, 7567999, 7834997, 8962082.
- 3-oxotetradecanoyl-[ACP] + H+ + NADPH => HMA + NADP+ in the cytosol. HMR_2174 (EC 2.3.1.85, 2.3.1.86, 1.1.1.100), encoded by FASN. PMID 11750882, 4452359, 6137188, 7567999, 7834997, 8962082.
- HMA => (2E)-tetradecenoyl-[ACP] + H2O in the cytosol. HMR_2175 (EC 2.3.1.85, 4.2.1.59), encoded by FASN. PMID 7567999.
- (2E)-tetradecenoyl-[ACP] + H+ + NADPH => NADP+ + tetradecanoyl-[ACP] in the cytosol. HMR_2176 (EC 2.3.1.85, 1.3.1.39), encoded by FASN. PMID 7567999.
- malonyl-[ACP] + tetradecanoyl-[ACP] => [ACP] + 3-oxohexadecanoyl-[ACP] + CO2 in the cytosol. HMR_2178 (EC 2.3.1.85, 2.3.1.41, 2.3.1.179), encoded by OXSM or FASN. PMID 11750882, 4452359, 6137188, 7567999, 7834997, 8962082.
- 3-oxohexadecanoyl-[ACP] + H+ + NADPH => (R)-3-hydroxypalmitoyl-[ACP] + NADP+ in the cytosol. HMR_2179 (EC 2.3.1.85, 2.3.1.86, 1.1.1.100), encoded by FASN. PMID 11750882, 4452359, 6137188, 7567999, 7834997, 8962082.
- (R)-3-hydroxypalmitoyl-[ACP] => (2E)-hexadecenoyl-[ACP] + H2O in the cytosol. HMR_2180 (EC 2.3.1.85, 4.2.1.59), encoded by FASN. PMID 7567999.
- (2E)-hexadecenoyl-[ACP] + H+ + NADPH => hexadecanoyl-[ACP] + NADP+ in the cytosol. HMR_2181 (EC 2.3.1.85, 1.3.1.39), encoded by FASN. PMID 7567999.
- acetyl-CoA + ATP + HCO3- => ADP + H+ + malonyl-CoA + Pi in the cytosol. HMR_4156 (EC 6.4.1.2), encoded by ACACB or ACACA. PMID 7732023, 16854592, 18455495, 10677481, 16721829, 17126822, 235695, 24055, 6116153, 6116159, 6116163, 6138355, 9099716.
- acetyl-CoA + ATP + HCO3- => ADP + H+ + malonyl-CoA + Pi in the mitochondria. HMR_4295 (EC 6.4.1.2), encoded by ACACB. PMID 10677481, 16721829, 17126822, 235695, 24055, 6116153, 6116159, 6116163, 6138355, 7732023, 9099716.

Genes: OXSM, FASN, MECR, ACACB, ACACA